One subsystem of Path2Models BMID000000142233, a genome-scale metabolic model of Escherichia coli O150:H5 (strain SE15): 29 reactions and 24 genes.
The model assigns no subsystems; reactions are grouped by the KEGG pathway of their KEGG reaction, so a group may be only a fragment of its pathway. Arrows are two-way because the pipeline did not curate directions.

reaction | equation | compartment | EC | gene rule | PMID
Palmitoyl-CoA:oxygen 2-oxidoreductase | H(+) + palmitoyl-CoA + FAD ⇌ H(+) + FADH2 + (E)-hexadec-2-enoyl-CoA | intracellular | 1.3.3.6, 1.3.8.7, 1.3.8.8, 1.3.8.9, 1.3.99.-, 1.3.99.13, 1.3.99.3 | ECSF_0228 | -
(S)-3-Hydroxyhexadecanoyl-CoA hydro-lyase | H2O + (E)-hexadec-2-enoyl-CoA ⇌ (S)-3-hydroxypalmitoyl-CoA | intracellular | 4.2.1.17, 4.2.1.74 | ECSF_2217 or ECSF_3703 | -
(S)-3-Hydroxyhexadecanoyl-CoA:NAD+ oxidoreductase | H(+) + NADH(2-) + 3-oxopalmitoyl-CoA(4-) ⇌ NAD(+) + (S)-3-hydroxypalmitoyl-CoA | intracellular | 1.1.1.211, 1.1.1.35 | ECSF_2217 or ECSF_3703 | -
(S)-3-Hydroxybutanoyl-CoA:NAD+ oxidoreductase | H(+) + NADH(2-) + acetoacetyl-CoA(4-) ⇌ (S)-3-hydroxybutanoyl-CoA(4-) + NAD(+) | intracellular | 1.1.1.157, 1.1.1.211, 1.1.1.35 | ECSF_2217 or ECSF_3703 | -
(S)-3-Hydroxybutanoyl-CoA hydro-lyase | H2O + crotonoyl-CoA(4-) ⇌ (S)-3-hydroxybutanoyl-CoA(4-) | intracellular | 4.2.1.-, 4.2.1.116, 4.2.1.17, 4.2.1.55 | ECSF_2217 or ECSF_3703 or MetaCyc_GIA0_4006_MONOMER | -
(S)-3-Hydroxybutanoyl-CoA 3-epimerase | (R)-3-hydroxybutanoyl-CoA(4-) ⇌ (S)-3-hydroxybutanoyl-CoA(4-) | intracellular | 5.1.2.3 | ECSF_2217 or ECSF_3703 | -
(S)-hydroxyhexanoyl-CoA:NAD+ oxidoreductase | H(+) + NADH(2-) + 3-oxohexanoyl-CoA ⇌ (S)-3-hydroxyhexanoyl-CoA + NAD(+) | intracellular | 1.1.1.211, 1.1.1.35 | ECSF_2217 or ECSF_3703 | -
(S)-Hydroxyhexanoyl-CoA hydro-lyase | H2O + trans-hex-2-enoyl-CoA ⇌ (S)-3-hydroxyhexanoyl-CoA | intracellular | 4.2.1.-, 4.2.1.17, 4.2.1.74 | ECSF_2217 or ECSF_3703 | -
(S)-hydroxyoctanoyl-CoA:NAD+ oxidoreductase | H(+) + NADH(2-) + 3-oxooctanoyl-CoA ⇌ (S)-3-hydroxyoctanoyl-CoA + NAD(+) | intracellular | 1.1.1.211, 1.1.1.35 | ECSF_2217 or ECSF_3703 | -
(S)-Hydroxyoctanoyl-CoA hydro-lyase | H2O + trans-oct-2-enoyl-CoA ⇌ (S)-3-hydroxyoctanoyl-CoA | intracellular | 4.2.1.17, 4.2.1.74 | ECSF_2217 or ECSF_3703 | -
(S)-hydroxydecanoyl-CoA:NAD+ oxidoreductase | H(+) + NADH(2-) + 3-oxodecanoyl-CoA ⇌ (S)-3-hydroxydecanoyl-CoA + NAD(+) | intracellular | 1.1.1.211, 1.1.1.35 | ECSF_2217 or ECSF_3703 | -
(S)-Hydroxydecanoyl-CoA hydro-lyase | H2O + trans-dec-2-enoyl-CoA ⇌ (S)-3-hydroxydecanoyl-CoA | intracellular | 4.2.1.17, 4.2.1.74 | ECSF_2217 or ECSF_3703 or MetaCyc_GIA0_4006_MONOMER | -
(S)-3-hydroxydodecanoyl-CoA:NAD+ oxidoreductase | H(+) + NADH(2-) + 3-oxolauroyl-CoA ⇌ (S)-3-hydroxylauroyl-CoA + NAD(+) | intracellular | 1.1.1.211, 1.1.1.35 | ECSF_2217 or ECSF_3703 | -
(S)-3-Hydroxydodecanoyl-CoA hydro-lyase | H2O + trans-dodec-2-enoyl-CoA(4-) ⇌ (S)-3-hydroxylauroyl-CoA | intracellular | 4.2.1.17, 4.2.1.74 | ECSF_2217 or ECSF_3703 | -
primary_alcohol:NAD+ oxidoreductase | H(+) + NADH(2-) + aldehyde ⇌ NAD(+) + a primary alcohol | intracellular | 1.1.1.1, 1.1.1.71 | ECSF_0327 or ECSF_1221 or ECSF_1393 or ECSF_3425 or MetaCyc_GIA0_335_MONOMER or MetaCyc_GIA0_630_MONOMER or MetaCyc_GIA0_662_MONOMER or MetaCyc_GIA0_1421_MONOMER or MetaCyc_GIA0_1667_MONOMER or MetaCyc_GIA0_1672_MONOMER or MetaCyc_GIA0_3496_MONOMER | -
(S)-3-Hydroxytetradecanoyl-CoA:NAD+ oxidoreductase | H(+) + NADH(2-) + 3-oxotetradecanoyl-CoA ⇌ (S)-3-hydroxytetradecanoyl-CoA + NAD(+) | intracellular | 1.1.1.211, 1.1.1.35 | ECSF_2217 or ECSF_3703 | -
(S)-3-Hydroxytetradecanoyl-CoA hydro-lyase | H2O + trans-tetradec-2-enoyl-CoA ⇌ (S)-3-hydroxytetradecanoyl-CoA | intracellular | 4.2.1.17, 4.2.1.74 | ECSF_2217 or ECSF_3703 | -
Aldehyde:NAD+ oxidoreductase | H2O + aldehyde + NAD(+) ⇌ 2 H(+) + NADH(2-) + fatty acid anion | intracellular | 1.2.1.3, 1.2.1.5 | MetaCyc_GIA0_1371_MONOMER or MetaCyc_GIA0_1396_MONOMER or MetaCyc_GIA0_1451_MONOMER or MetaCyc_GIA0_3494_MONOMER | -
Tetradecanoyl-CoA:(acceptor) 2,3-oxidoreductase | H(+) + myristoyl-CoA(4-) + FAD ⇌ H(+) + FADH2 + trans-tetradec-2-enoyl-CoA | intracellular | 1.3.3.6, 1.3.8.7, 1.3.8.8, 1.3.8.9, 1.3.99.-, 1.3.99.13, 1.3.99.3 | ECSF_0228 | -
Lauroyl-CoA:(acceptor) 2,3-oxidoreductase | H(+) + lauroyl-CoA(4-) + FAD ⇌ H(+) + FADH2 + trans-dodec-2-enoyl-CoA(4-) | intracellular | 1.3.3.6, 1.3.8.7, 1.3.8.8, 1.3.99.-, 1.3.99.13, 1.3.99.3 | ECSF_0228 | -
Decanoyl-CoA:(acceptor) 2,3-oxidoreductase | H(+) + FADH2 + trans-dec-2-enoyl-CoA ⇌ H(+) + decanoyl-CoA + FAD | intracellular | 1.3.3.6, 1.3.8.7, 1.3.8.8, 1.3.99.-, 1.3.99.13, 1.3.99.3 | ECSF_0228 | -
Octanoyl-CoA:oxygen 2-oxidoreductase | H(+) + octanoyl-CoA(4-) + FAD ⇌ H(+) + FADH2 + trans-oct-2-enoyl-CoA | intracellular | 1.3.3.6, 1.3.8.7, 1.3.8.8, 1.3.99.-, 1.3.99.13, 1.3.99.3 | ECSF_0228 | -
Hexanoyl-CoA:(acceptor) 2,3-oxidoreductase | H(+) + FADH2 + trans-hex-2-enoyl-CoA ⇌ H(+) + hexanoyl-CoA + FAD | intracellular | 1.3.3.6, 1.3.8.1, 1.3.8.7, 1.3.8.8, 1.3.99.-, 1.3.99.13, 1.3.99.2, 1.3.99.3 | ECSF_0228 | -
Butanoyl-CoA:oxygen 2-oxidoreductase | H(+) + crotonoyl-CoA(4-) + FADH2 ⇌ H(+) + butanoyl-CoA + FAD | intracellular | 1.3.3.6, 1.3.8.1, 1.3.8.7, 1.3.99.-, 1.3.99.2, 1.3.99.3 | ECSF_0228 | -
butanoyl-CoA:acetyl-CoA C-butanoyltransferase | CoA + 3-oxohexanoyl-CoA ⇌ acetyl-CoA(4-) + butanoyl-CoA | intracellular | 2.3.1.155, 2.3.1.16, 2.3.1.9 | ECSF_2106 or ECSF_2659 | -
Acetyl-CoA:acetyl-CoA C-acetyltransferase | CoA + acetoacetyl-CoA(4-) ⇌ 2 acetyl-CoA(4-) | intracellular | 2.3.1.16, 2.3.1.9 | ECSF_2106 or ECSF_2659 | -
Long-chain-fatty-acid:[acyl-carrier-protein] ligase (AMP-forming) | ATP + oleate + holo-[acyl-carrier protein] ⇌ diphosphate(3-) + AMP + acyl-[acyl-carrier protein] | intracellular | 6.2.1.20 | ECSF_2651 | -
Palmitate:CoA ligase (AMP-forming) | diphosphate(3-) + AMP + palmitoyl-CoA ⇌ palmitate + CoA + ATP | intracellular | 6.2.1.12, 6.2.1.3 | ECSF_1661 or MetaCyc_GIA0_1691_MONOMER | -
cis,cis-3,6-Dodecadienoyl-CoA delta3-cis-delta2-trans-isomerase | trans,cis-Lauro-2,6-dienoyl-CoA ⇌ cis,cis-3,6-Dodecadienoyl-CoA | intracellular | 5.3.3.8 | ECSF_2217 or ECSF_3703 | -

Genes: ECSF_0228, ECSF_2217, ECSF_3703, MetaCyc_GIA0_4006_MONOMER, ECSF_2651, ECSF_2106, ECSF_2659, ECSF_0327, ECSF_1221, ECSF_1393, ECSF_3425, MetaCyc_GIA0_335_MONOMER, MetaCyc_GIA0_630_MONOMER, MetaCyc_GIA0_662_MONOMER, MetaCyc_GIA0_1421_MONOMER, MetaCyc_GIA0_1667_MONOMER, MetaCyc_GIA0_1672_MONOMER, MetaCyc_GIA0_3496_MONOMER, ECSF_1661, MetaCyc_GIA0_1691_MONOMER, MetaCyc_GIA0_1371_MONOMER, MetaCyc_GIA0_1396_MONOMER, MetaCyc_GIA0_1451_MONOMER, MetaCyc_GIA0_3494_MONOMER

Subsystem: Fatty acid degradation